A KEGG organism pathway
Organism: Pteropus vampyrus (Indian flying fox) (Eukaryotes > Animals > Mammals > Chiroptera)
The steps and any description are KEGG's general ones. This genome's genes are matched to them by orthology.

Reactions
Sulfate => Adenylyl sulfate. ATP + Sulfate <=> Diphosphate + Adenylyl sulfate (R00529, EC 2.7.7.4). Catalysed by 3'-phosphoadenosine 5'-phosphosulfate synthase: PAPSS1 (120591255), PAPSS2 (120609357).
Adenylyl sulfate => 3'-Phosphoadenylyl sulfate. ATP + Adenylyl sulfate <=> ADP + 3'-Phosphoadenylyl sulfate (R00509, EC 2.7.1.25). Catalysed by 3'-phosphoadenosine 5'-phosphosulfate synthase: PAPSS1, PAPSS2.

This pathway is Sulfur cycle - Pteropus vampyrus (Indian flying fox).
KEGG pathway pgig01320
Class: Pathway map
